Path2Models BMID000000142675: Thiamine metabolism
Organism: Propionibacterium propionicum (strain F0230a)
9 reactions and 8 genes.
The model assigns no subsystems; reactions are grouped by the KEGG pathway of their KEGG reaction, so a group may be only a fragment of its pathway. Arrows are two-way because the pipeline did not curate directions.

1. Thiamin hydrolase (MNXR59331_i), EC 3.5.99.2
   H2O + Thiamine ⇌ H(+) + 4-amino-5-hydroxymethyl-2-methylpyrimidine + 5-(2-hydroxyethyl)-4-methylthiazole  (intracellular)
   Genes: HMPREF9154_0874
   KEGG R02133

2. ATP:4-amino-5-hydroxymethyl-2-methylpyrimidine 5-phosphotransferase (MNXR2985_i), EC 2.7.1.49
   H(+) + ADP + 4-amino-2-methyl-5-phosphonatomethylpyrimidine(2-) ⇌ ATP + 4-amino-5-hydroxymethyl-2-methylpyrimidine  (intracellular)
   Genes: HMPREF9154_0875
   KEGG R03471

3. ATP:4-methyl-5-(2-hydroxyethyl)-thiazole 2-phosphotransferase (MNXR2946_i), EC 2.7.1.50
   H(+) + ADP + 4-methyl-5-(2-phosphonatooxyethyl)thiazole(2-) ⇌ ATP + 5-(2-hydroxyethyl)-4-methylthiazole  (intracellular)
   Genes: HMPREF9154_0878
   KEGG R04448

4. L-cysteine:[ThiI] sulfurtransferase (MNXR48815_i), EC 2.8.1.7
   L-cysteine zwitterion + [Enzyme]-cysteine ⇌ L-alanine zwitterion + [Enzyme]-S-sulfanylcysteine  (intracellular)
   Genes: HMPREF9154_1084 or HMPREF9154_1703
   KEGG R07460

5. ATP:4-amino-2-methyl-5-phosphomethylpyrimidine phosphotransferase (MNXR55840_i), EC 2.7.4.7
   2-Methyl-4-amino-5-hydroxymethylpyrimidine diphosphate + ADP ⇌ ATP + 4-amino-2-methyl-5-phosphonatomethylpyrimidine(2-)  (intracellular)
   Genes: HMPREF9154_0875
   KEGG R04509

6. 2-methyl-4-amino-5-hydroxymethylpyrimidine-diphosphate:4-methyl-5-(2-phosphoethyl)-thiazole 2-methyl-4-aminopyridine-5-methenyltransferase (MNXR55960_i), EC 2.5.1.3
   H(+) + 2-Methyl-4-amino-5-hydroxymethylpyrimidine diphosphate + 4-methyl-5-(2-phosphonatooxyethyl)thiazole(2-) ⇌ diphosphate(3-) + thiamine(1+) monophosphate(2-)  (intracellular)
   Genes: HMPREF9154_2070
   KEGG R03223

7. ATP:thiamin-phosphate phosphotransferase (MNXR55959_i), EC 2.7.4.16
   ATP + thiamine(1+) monophosphate(2-) ⇌ ADP + Thiamine diphosphate  (intracellular)
   Genes: HMPREF9154_1363
   KEGG R00617

8. Thiamin diphosphate phosphohydrolase (MNXR55934_i), EC 3.6.1.15
   H2O + Thiamine diphosphate ⇌ H(+) + thiamine(1+) monophosphate(2-) + phosphate  (intracellular)
   Genes: HMPREF9154_1363
   KEGG R00615

9. 1-Deoxy-D-xylulose-5-phosphate pyruvate-lyase (carboxylating) (MNXR1819_i), EC 2.2.1.7
   H(+) + pyruvate + D-glyceraldehyde 3-phosphate ⇌ CO(2) + 1-deoxy-D-xylulose 5-phosphate(2-)  (intracellular)
   Genes: HMPREF9154_1548
   KEGG R05636

Genes: HMPREF9154_1363, HMPREF9154_0874, HMPREF9154_1084, HMPREF9154_1703, HMPREF9154_0878, HMPREF9154_0875, HMPREF9154_2070, HMPREF9154_1548